Pathway: Pyrimidine metabolism - Exiguobacterium sp. AT1b
KEGG pathway eat00240
Organism: Exiguobacterium sp. AT1b (Prokaryotes > Bacteria > Bacilli > Exiguobacterium)
Genes are placed on KEGG's reference pathway by orthology. The organism may not use every step.
Class: Metabolism > Nucleotide metabolism

[Pyrimidine ribonucleotide biosynthesis, UMP => UDP/UTP,CDP/CTP (module M00052, complete in this genome)]
1. UMP <=> UDP. ATP + UMP <=> ADP + UDP (R00158, EC 2.7.4.22). Catalysed by uridylate kinase: EAT1b_2944, EAT1b_0166.
2. UDP <=> UTP. ATP + UDP <=> ADP + UTP (R00156, EC 2.7.4.6). Catalysed by nucleoside-diphosphate kinase: EAT1b_2996.
3. UTP => CTP. ATP + UTP + Ammonia <=> ADP + Orthophosphate + CTP (R00571, EC 6.3.4.2). Catalysed by CTP synthase: EAT1b_1357. Alternatively: ATP + UTP + L-Glutamine + H2O <=> ADP + Orthophosphate + CTP + L-Glutamate (R00573, EC 6.3.4.2). Catalysed by CTP synthase: EAT1b_1357.
4. CTP <=> CDP. ATP + CDP <=> ADP + CTP (R00570, EC 2.7.4.6). Catalysed by nucleoside-diphosphate kinase: EAT1b_2996.

[Deoxyribonucleotide biosynthesis, ADP/GDP/CDP/UDP => dATP/dGTP/dCTP/dUTP (module M00053, complete in this genome)]
1. ADP => dADP. dADP + Thioredoxin disulfide + H2O <=> Thioredoxin + ADP (R02017, EC 1.17.4.1). Catalysed by ribonucleoside-diphosphate reductase alpha chain: EAT1b_0756; ribonucleoside-diphosphate reductase beta chain: EAT1b_0758.
2. dADP => dATP. ATP + dADP <=> ADP + dATP (R01137, EC 2.7.4.6). Catalysed by nucleoside-diphosphate kinase: EAT1b_2996.
3. New starting compound: GDP => dGDP. dGDP + Thioredoxin disulfide + H2O <=> GDP + Thioredoxin (R02019, EC 1.17.4.1). Catalysed by ribonucleoside-diphosphate reductase alpha chain: EAT1b_0756; ribonucleoside-diphosphate reductase beta chain: EAT1b_0758.
4. dGDP => dGTP. ATP + dGDP <=> ADP + dGTP (R01857, EC 2.7.4.6). Catalysed by nucleoside-diphosphate kinase: EAT1b_2996.
5. New starting compound: CDP => dCDP. dCDP + Thioredoxin disulfide + H2O <=> Thioredoxin + CDP (R02024, EC 1.17.4.1). Catalysed by ribonucleoside-diphosphate reductase alpha chain: EAT1b_0756; ribonucleoside-diphosphate reductase beta chain: EAT1b_0758.
6. dCDP <=> dCTP. ATP + dCDP <=> ADP + dCTP (R02326, EC 2.7.4.6). Catalysed by nucleoside-diphosphate kinase: EAT1b_2996.
7. New starting compound: UDP => dUDP. dUDP + Thioredoxin disulfide + H2O <=> Thioredoxin + UDP (R02018, EC 1.17.4.1). Catalysed by ribonucleoside-diphosphate reductase alpha chain: EAT1b_0756; ribonucleoside-diphosphate reductase beta chain: EAT1b_0758.
8. dUDP <=> dUTP. ATP + dUDP <=> ADP + dUTP (R02331, EC 2.7.4.6). Catalysed by nucleoside-diphosphate kinase: EAT1b_2996.

[De novo pyrimidine biosynthesis, glutamine (+ PRPP) => UMP (module M00051, partly present)]
1. L-Glutamine => Carbamoyl phosphate. 2 ATP + L-Glutamine + HCO3- + H2O <=> 2 ADP + Orthophosphate + L-Glutamate + Carbamoyl phosphate (R00575, EC 6.3.5.5). Catalysed by carbamoyl-phosphate synthase large subunit: EAT1b_2855, EAT1b_2069; carbamoyl-phosphate synthase small subunit: EAT1b_2068, EAT1b_2854.
2. Carbamoyl phosphate => N-Carbamoyl-L-aspartate. Carbamoyl phosphate + L-Aspartate <=> Orthophosphate + N-Carbamoyl-L-aspartate (R01397, EC 2.1.3.2). Catalysed by aspartate carbamoyltransferase catalytic subunit: EAT1b_2852.
3. N-Carbamoyl-L-aspartate <=> (S)-Dihydroorotate. (S)-Dihydroorotate + H2O <=> N-Carbamoyl-L-aspartate (R01993, EC 3.5.2.3). Catalysed by dihydroorotase: EAT1b_2853.
4. (S)-Dihydroorotate <=> Orotate. (S)-Dihydroorotate + NAD+ <=> Orotate + H+ + NADH (R01869, EC 1.3.1.14). Catalysed by dihydroorotate dehydrogenase electron transfer subunit: EAT1b_2856; dihydroorotate dehydrogenase (NAD+) catalytic subunit: EAT1b_2857.
5. Orotate + 5-Phospho-alpha-D-ribose 1-diphosphate <=> Orotidine 5'-phosphate. Orotidine 5'-phosphate + Diphosphate <=> Orotate + 5-Phospho-alpha-D-ribose 1-diphosphate (R01870, EC 2.4.2.10). Catalysed by orotate phosphoribosyltransferase: EAT1b_2859.
6. Orotidine 5'-phosphate => UMP. Orotidine 5'-phosphate <=> UMP + CO2 (R00965, EC 4.1.1.23). Catalysed by orotidine-5'-phosphate decarboxylase: EAT1b_2858.

[Pyrimidine deoxyribonucleotide biosynthesis, UDP => dTTP (module M00938, partly present)]
1. UDP => dUDP. Reaction R02018 (EAT1b_0756, EAT1b_0758), as in step 7 of module M00053.
2. dUDP <=> dUTP. Reaction R02331 (EAT1b_2996), as in step 8 of module M00053.
3. dUTP => dUMP. Reaction R02100. No gene is listed for this step.
4. dUMP => dTMP. dUMP + 5,10-Methylenetetrahydrofolate <=> Dihydrofolate + dTMP (R02101, EC 2.1.1.45). Catalysed by thymidylate synthase: EAT1b_0141.
5. dTMP => dTDP. ATP + dTMP <=> ADP + dTDP (R02094, EC 2.7.4.9). Catalysed by dTMP kinase: EAT1b_1706.
6. dTDP <=> dTTP. ATP + dTDP <=> ADP + dTTP (R02093, EC 2.7.4.6). Catalysed by nucleoside-diphosphate kinase: EAT1b_2996.

[Further reactions]
  Uracil => UMP. UMP + Diphosphate <=> Uracil + 5-Phospho-alpha-D-ribose 1-diphosphate (R00966, EC 2.4.2.9). Catalysed by uracil phosphoribosyltransferase: EAT1b_1318; pyrimidine operon attenuation protein / uracil phosphoribosyltransferase: EAT1b_2850.
  UMP => Uridine. UMP + H2O <=> Uridine + Orthophosphate (R00963, EC 3.1.3.5). Catalysed by 5'-nucleotidase: EAT1b_0790.
  Uridine => UMP. ATP + Uridine <=> ADP + UMP (R00964, EC 2.7.1.48). Catalysed by uridine kinase: EAT1b_2728, EAT1b_2342, EAT1b_2082.
  Uridine => UMP. UTP + Uridine <=> UDP + UMP (R00967). Catalysed by uridine kinase: EAT1b_2728, EAT1b_2342, EAT1b_2082.
  Uridine => UMP. GTP + Uridine <=> GDP + UMP (R00968, EC 2.7.1.48). Catalysed by uridine kinase: EAT1b_2728, EAT1b_2342, EAT1b_2082.
  Uridine => UMP. ITP + Uridine <=> IDP + UMP (R00970). Catalysed by uridine kinase: EAT1b_2728, EAT1b_2342, EAT1b_2082.
  Uridine <=> Uracil. Uridine + Orthophosphate <=> Uracil + alpha-D-Ribose 1-phosphate (R01876, EC 2.4.2.2). Catalysed by pyrimidine-nucleoside phosphorylase: EAT1b_0449.
  Uridine => UMP. dGTP + Uridine <=> dGDP + UMP (R01880). Catalysed by uridine kinase: EAT1b_2728, EAT1b_2342, EAT1b_2082.
  Uridine => UMP. dTTP + Uridine <=> dTDP + UMP (R02097). Catalysed by uridine kinase: EAT1b_2728, EAT1b_2342, EAT1b_2082.
  Uridine => UMP. dCTP + Uridine <=> dCDP + UMP (R02327). Catalysed by uridine kinase: EAT1b_2728, EAT1b_2342, EAT1b_2082.
  Uridine => UMP. dUTP + Uridine <=> dUDP + UMP (R02332). Catalysed by uridine kinase: EAT1b_2728, EAT1b_2342, EAT1b_2082.
  dUMP => dUDP. ATP + dUMP <=> ADP + dUDP (R02098, EC 2.7.4.9). Catalysed by dTMP kinase: EAT1b_1706.
  dUMP => Deoxyuridine. dUMP + H2O <=> Deoxyuridine + Orthophosphate (R02102, EC 3.1.3.5). Catalysed by 5'-nucleotidase: EAT1b_0790.
  Deoxyuridine => dUMP. ATP + Deoxyuridine <=> ADP + dUMP (R02099, EC 2.7.1.21). Catalysed by thymidine kinase: EAT1b_1339.
  Deoxyuridine <=> Uracil. Deoxyuridine + Orthophosphate <=> Uracil + 2-Deoxy-D-ribose 1-phosphate (R02484, EC 2.4.2.2). Catalysed by pyrimidine-nucleoside phosphorylase: EAT1b_0449.
  dTMP => Thymidine. dTMP + H2O <=> Thymidine + Orthophosphate (R01569, EC 3.1.3.5). Catalysed by 5'-nucleotidase: EAT1b_0790.
  Thymidine => dTMP. ATP + Thymidine <=> ADP + dTMP (R01567, EC 2.7.1.21). Catalysed by thymidine kinase: EAT1b_1339.
  Thymidine <=> Thymine + 2-Deoxy-D-ribose 1-phosphate. Thymidine + Orthophosphate <=> Thymine + 2-Deoxy-D-ribose 1-phosphate (R01570, EC 2.4.2.2). Catalysed by pyrimidine-nucleoside phosphorylase: EAT1b_0449.
  UTP => dUTP. UTP + Formate <=> dUTP + CO2 + H2O (R11635, EC 1.1.98.6). Catalysed by ribonucleoside-triphosphate reductase (formate): EAT1b_0112.
  Cytosine <=> Cytidine. Cytidine + Orthophosphate <=> Cytosine + alpha-D-Ribose 1-phosphate (R02296, EC 2.4.2.2). Catalysed by pyrimidine-nucleoside phosphorylase: EAT1b_0449.
  Cytidine => CMP. ATP + Cytidine <=> ADP + CMP (R00513, EC 2.7.1.48). Catalysed by uridine kinase: EAT1b_2728, EAT1b_2342, EAT1b_2082.
  CMP => Cytidine. CMP + H2O <=> Cytidine + Orthophosphate (R00511, EC 3.1.3.5). Catalysed by 5'-nucleotidase: EAT1b_0790.
  Cytidine => CMP. UTP + Cytidine <=> UDP + CMP (R00516). Catalysed by uridine kinase: EAT1b_2728, EAT1b_2342, EAT1b_2082.
  CMP <=> CDP. ATP + CMP <=> ADP + CDP (R00512, EC 2.7.4.25). Catalysed by CMP/dCMP kinase: EAT1b_2985.
  dCMP => dUMP. dCMP + H2O <=> dUMP + Ammonia (R01663, EC 3.5.4.12). Catalysed by dCMP deaminase: EAT1b_0078.
  dCMP => Deoxycytidine. dCMP + H2O <=> Deoxycytidine + Orthophosphate (R01664, EC 3.1.3.5). Catalysed by 5'-nucleotidase: EAT1b_0790.
  Deoxycytidine => dCMP. ATP + Deoxycytidine <=> ADP + dCMP (R01666, EC 2.7.1.74). Catalysed by deoxyadenosine/deoxycytidine kinase: EAT1b_1714.
  dCMP <=> dCDP. ATP + dCMP <=> ADP + dCDP (R01665, EC 2.7.4.25). Catalysed by CMP/dCMP kinase: EAT1b_2985.
  2'-Deoxy-5-hydroxymethylcytidine-5'-diphosphate => 2'-Deoxy-5-hydroxymethylcytidine-5'-triphosphate. 2'-Deoxy-5-hydroxymethylcytidine-5'-diphosphate + ATP <=> 2'-Deoxy-5-hydroxymethylcytidine-5'-triphosphate + ADP (R00139, EC 2.7.4.6). Catalysed by nucleoside-diphosphate kinase: EAT1b_2996.
  Deoxycytidine => Deoxyuridine. Deoxycytidine + H2O <=> Deoxyuridine + Ammonia (R02485, EC 3.5.4.5). Catalysed by cytidine deaminase: EAT1b_1231, EAT1b_2389.
  Cytidine => CMP. GTP + Cytidine <=> GDP + CMP (R00517, EC 2.7.1.48). Catalysed by uridine kinase: EAT1b_2728, EAT1b_2342, EAT1b_2082.
  Cytidine => CMP. dATP + Cytidine <=> dADP + CMP (R01548). Catalysed by uridine kinase: EAT1b_2728, EAT1b_2342, EAT1b_2082.
  Cytidine => Uridine. Cytidine + H2O <=> Uridine + Ammonia (R01878, EC 3.5.4.5). Catalysed by cytidine deaminase: EAT1b_1231, EAT1b_2389.
  Cytidine => CMP. dGTP + Cytidine <=> dGDP + CMP (R02091). Catalysed by uridine kinase: EAT1b_2728, EAT1b_2342, EAT1b_2082.
  Cytidine => CMP. dCTP + Cytidine <=> dCDP + CMP (R02371). Catalysed by uridine kinase: EAT1b_2728, EAT1b_2342, EAT1b_2082.
  Cytidine => CMP. dUTP + Cytidine <=> dUDP + CMP (R02372). Catalysed by uridine kinase: EAT1b_2728, EAT1b_2342, EAT1b_2082.
  CTP => dCTP. CTP + Formate <=> dCTP + CO2 + H2O (R11636, EC 1.1.98.6). Catalysed by ribonucleoside-triphosphate reductase (formate): EAT1b_0112.
  2',3'-Cyclic UMP => 3'-UMP. 2',3'-Cyclic UMP + H2O <=> 3'-UMP (R03538, EC 3.1.4.16). Catalysed by 2',3'-cyclic-nucleotide 2'-phosphodiesterase / 3'-nucleotidase: EAT1b_0825; 2',3'-cyclic-nucleotide 2'-phosphodiesterase: EAT1b_0427.
  3'-UMP => Uridine. 3'-UMP + H2O <=> Uridine + Orthophosphate (R01877, EC 3.1.3.6). Catalysed by 2',3'-cyclic-nucleotide 2'-phosphodiesterase / 3'-nucleotidase: EAT1b_0825.
  2',3'-Cyclic CMP => 3'-CMP. 2',3'-Cyclic CMP + H2O <=> 3'-CMP (R03929, EC 3.1.4.16). Catalysed by 2',3'-cyclic-nucleotide 2'-phosphodiesterase / 3'-nucleotidase: EAT1b_0825; 2',3'-cyclic-nucleotide 2'-phosphodiesterase: EAT1b_0427.
  3'-CMP => Cytidine. 3'-CMP + H2O <=> Cytidine + Orthophosphate (R02370, EC 3.1.3.6). Catalysed by 2',3'-cyclic-nucleotide 2'-phosphodiesterase / 3'-nucleotidase: EAT1b_0825.

[Modules complete in this genome]
  Pyrimidine ribonucleotide biosynthesis, UMP => UDP/UTP,CDP/CTP (M00052)
  Deoxyribonucleotide biosynthesis, ADP/GDP/CDP/UDP => dATP/dGTP/dCTP/dUTP (M00053)
